N_pharaonis (ankueken/network_reduction_by_balanced_complexes): Phenylalanine metabolism
Organism: an organism or community that the file does not name
6 reactions.
The model file names no subsystems; reactions are grouped by the subsystem or pathway that their identifiers have in BiGG, VMH, KEGG or MetaCyc, so a group may be only a fragment of its pathway.

1. Phenylacetaldehyde:NAD+ oxidoreductase
   alpha-Tolualdehyde + H2O + NAD → 2-phenylacetate + NADH + 2 H+  (intracellular)

2. Phenylacetaldehyde:NAD+ oxidoreductase
   2-phenylacetate + NADH + 2 H+ → alpha-Tolualdehyde + H2O + NAD  (intracellular)

3. Aldehyde:NADP+ oxidoreductase
   alpha-Tolualdehyde + H2O + NADP → 2-phenylacetate + NADPH + 2 H+  (intracellular)

4. Aldehyde:NADP+ oxidoreductase
   2-phenylacetate + NADPH + 2 H+ → alpha-Tolualdehyde + H2O + NADP  (intracellular)

5. L-Phenylalanine:2-oxoglutarate aminotransferase
   2-Oxoglutarate + L-Phenylalanine → L-Glutamate + Phenylpyruvate  (intracellular)

6. L-Phenylalanine:2-oxoglutarate aminotransferase
   L-Glutamate + Phenylpyruvate → 2-Oxoglutarate + L-Phenylalanine  (intracellular)